Peptidoglycan biosynthesis in Neorickettsia helminthoeca str. Oregon
Subsystem of KBase model GCF_000632985.1, a genome-scale metabolic model of Neorickettsia helminthoeca str. Oregon. It holds 7 reactions and 3 genes.
The model file names no subsystems; reactions are grouped by the subsystem or pathway that their identifiers have in BiGG, VMH, KEGG or MetaCyc, so a group may be only a fragment of its pathway.

- H2O + Bactoprenyl diphosphate -> Phosphate + 2 H+ + Undecaprenylphosphate in the cytosol. Undecaprenyl-diphosphate phosphohydrolase (EC 3.6.1.27), no gene assigned.
- Undecaprenylphosphate + UDPMurAc(oyl-L-Ala-D-gamma-Glu-L-Lys-D-Ala-D-Ala) <-> UMP + MurAc(oyl-L-Ala-D-gamma-Glu-L-Lys-D-Ala-D-Ala)-diphospho- undecaprenol in the cytosol. UDPMurAc(oyl-L-Ala-D-gamma-Glu-L-Lys-D-Ala-D-Ala):undecaprenyl-phosphate phospho-N-acetylmuramoyl-pentapeptide-transferase (EC 2.7.8.13), encoded by NHE_RS02795.
- Undecaprenylphosphate + UDP-N-acetylmuramoyl-L-alanyl-D-glutamyl-6-carboxy-L-lysyl-D-alanyl- D-alanine <-> UMP + Undecaprenyl-diphospho-N-acetylmuramoyl-L-alanyl-D-glutamyl-meso-2-6-diaminopimeloyl-D-alanyl-D-alanine in the cytosol. UDP-N-acetylmuramoyl-L-alanyl-gamma-D-glutamyl-meso-2,6-diaminopimeloyl-D-alanyl-D-alanine:undecaprenyl-phosphate phospho-N-acetylmuramoyl-pentapeptide-transferase (EC 2.7.8.13), encoded by NHE_RS02795.
- UDP-N-acetylglucosamine + Undecaprenyl-diphospho-N-acetylmuramoyl-L-alanyl-D-glutamyl-meso-2-6-diaminopimeloyl-D-alanyl-D-alanine <-> UDP + Undecaprenyl-diphospho-N-acetylmuramoyl--N-acetylglucosamine-L-ala-D-glu-meso-2-6-diaminopimeloyl-D-ala-D-ala in the cytosol. UDP-N-acetyl-D-glucosamine:undecaprenyl-diphospho-N-acetylmuramoyl-L-alanyl-gamma-D-glutamyl-meso-2,6-diaminopimeloyl-D-alanyl-D-alanine 4-beta-N-acetylglucosaminlytransferase (EC 2.4.1.227), encoded by NHE_RS00380.
- ATP + NH3 + Undecaprenyl-diphospho-N-acetylmuramoyl--N-acetylglucosamine-L-ala-D-glu-meso-2-6-diaminopimeloyl-D-ala-D-ala -> ADP + Phosphate + H+ + Undecaprenyl-diphospho-N-acetylmuramoyl-(N-acetylglucosamine)-L-alanyl-D-glutaminyl-meso-2,6-diaminopimeloyl-D-alanyl-D-alanine in the cytosol. Undecaprenyl-diphospho-N-acetylmuramoyl-(N-acetylglucosamine)- (EC 6.3.1.2), encoded by NHE_RS01490.
- UDP-N-acetylglucosamine + MurAc(oyl-L-Ala-D-gamma-Glu-L-Lys-D-Ala-D-Ala)-diphospho- undecaprenol <-> UDP + Undecaprenyl-diphospho-N-acetylmuramoyl-(N-acetylglucosamine)-L-alanyl-gamma-D-glutamyl-L-lysyl-D-alanyl-D-alanine in the cytosol. UDP-N-acetyl-D-glucosamine:N-acetyl-alpha-D-muramyl(oyl-L-Ala-gamma-D-Glu-L-Lys-D-Ala-D-Ala)-diphosphoundecaprenol 4-beta-N-acetylglucosaminlytransferase (EC 2.4.1.227), encoded by NHE_RS00380.
- ATP + NH3 + Undecaprenyl-diphospho-N-acetylmuramoyl-(N-acetylglucosamine)-L-alanyl-gamma-D-glutamyl-L-lysyl-D-alanyl-D-alanine -> ADP + Phosphate + H+ + Undecaprenyl-diphospho-N-acetylmuramoyl-(N-acetylglucosamine)-L-alanyl-D-isoglutaminyl-L-lysyl-D-alanyl-D-alanine in the cytosol. Undecaprenyl-diphospho-N-acetylmuramoyl-(N-acetylglucosamine)-L-alanyl-gamma-D-glutamyl-L-lysyl-D-alanyl-D-alanine:ammonia ligase (ADP-forming) (EC 6.3.5.-), encoded by NHE_RS01490.